blankName (saracardoso/Metabolic_Models): Drug metabolism (part 2 of 4)
Organism: Homo sapiens
572 reactions and 55 genes.

144. uptake of simvastatin by enterocytes
   simvastatin lactone form [extracellular] → simvastatin lactone form [cytosol]
   Evidence: PMID 16714062 Closed in the default model.

145. conversion of simvastatin pro-drug to active form, EC 3.1.1.2
   H2O + simvastatin lactone form → H+ + simvastatin dihydroxy acid form  (cytosol)
   Genes: PON3
   Evidence: PMID 1976071, 9321523, 1971563, 11950779

146. efflux of simvastatin dihydroxy acid form into bile
   ATP [cytosol] + H2O [cytosol] + simvastatin dihydroxy acid form [cytosol] → ADP [cytosol] + H+ [cytosol] + Pi [cytosol] + simvastatin dihydroxy acid form [extracellular]
   Genes: ABCB1

147. efflux of simvastatin dihydroxy acid form into hepatic vein
   simvastatin dihydroxy acid form [cytosol] → simvastatin dihydroxy acid form [extracellular]
   Evidence: PMID 1971563 Closed in the default model.

148. conversion of open acid form to lactone form of simvastatin
   ATP + simvastatin dihydroxy acid form → AMP + PPi + simvastatin lactone form  (cytosol)
   Evidence: PMID 11950779 Closed in the default model.

149. SMVitr
   simvastatin lactone form [cytosol] ⇌ simvastatin lactone form [endoplasmic reticulum]

150. formation of 3,5-dihydrodoil simvastatin, EC 1.14.13.-, 1.14.14.1
   H+ + NADPH + O2 + simvastatin lactone form → NADP+ + 3',5'-dihydrodiol-simvastatin-lactone form  (endoplasmic reticulum)
   Genes: CYP2D6 or CYP3A5 or CYP2C8 or CYP3A4
   Evidence: PMID 9321523 Closed in the default model.

151. 35DSMVitr
   3',5'-dihydrodiol-simvastatin-lactone form [endoplasmic reticulum] → 3',5'-dihydrodiol-simvastatin-lactone form [cytosol] Closed in the default model.

152. efflux of 3,5-dihydrodiol-simvastatin-lactone form into bile
   ATP [cytosol] + H2O [cytosol] + 3',5'-dihydrodiol-simvastatin-lactone form [cytosol] → ADP [cytosol] + H+ [cytosol] + Pi [cytosol] + 3',5'-dihydrodiol-simvastatin-lactone form [extracellular] Closed in the default model.

153. oxidation of simvastatin to 6-beta-hydroxy simvastatin, EC 1.14.13.-, 1.14.14.1
   H+ + NADPH + O2 + simvastatin lactone form → H2O + NADP+ + 6'-beta-hydroxy simvastatin lactone  (endoplasmic reticulum)
   Genes: CYP2D6 or CYP3A5 or CYP2C8 or CYP3A4
   Evidence: PMID 9321523, 9804052, 1976071, 1971563, 15998357, 9217719, 16388406

154. acid catalyzed rearrangement of 6-beta-hydroxy-simvastatin to 3-hydroxy simvastatin, EC 1.14.13.-, 1.14.14.1
   6'-beta-hydroxy simvastatin lactone → 3'-hydroxy-simvastatin-lactone form  (endoplasmic reticulum)
   Genes: CYP2D6 or CYP3A5 or CYP2C8 or CYP3A4
   Evidence: PMID 9321523, 9804052, 1976071, 1971563, 15998357, 9217719, 16388406

155. 3HSMVitr
   3'-hydroxy-simvastatin-lactone form [endoplasmic reticulum] ⇌ 3'-hydroxy-simvastatin-lactone form [cytosol]

156. conversion of 3-hydroxy simvastatin lactone to acid form, EC 3.1.1.2
   H2O + 3'-hydroxy-simvastatin-lactone form → H+ + 3'-hydroxy-simvastatin-acid form  (cytosol)
   Genes: PON3
   Evidence: PMID 1976071, 9321523

157. efflux of 3-hydroxy-simvastatin-acid form into bile
   ATP [cytosol] + H2O [cytosol] + 3'-hydroxy-simvastatin-acid form [cytosol] → ADP [cytosol] + H+ [cytosol] + Pi [cytosol] + 3'-hydroxy-simvastatin-acid form [extracellular]

158. 6HSMVitr
   6'-beta-hydroxy simvastatin lactone [endoplasmic reticulum] ⇌ 6'-beta-hydroxy simvastatin lactone [cytosol]

159. conversion of 6-beta-hydroxy simvastatin lactone to acid form, EC 3.1.1.2
   H2O + 6'-beta-hydroxy simvastatin lactone → H+ + 6'-beta-hydroxy simvastatin acid  (cytosol)
   Genes: PON3
   Evidence: PMID 1976071, 9321523

160. efflux of 6-beta-hydroxy simvastatin acid into bile
   ATP [cytosol] + H2O [cytosol] + 6'-beta-hydroxy simvastatin acid [cytosol] → ADP [cytosol] + H+ [cytosol] + Pi [cytosol] + 6'-beta-hydroxy simvastatin acid [extracellular]

161. oxidation of simvastatin to 6-exomethylene lactone form, EC 1.14.13.-, 1.14.14.1
   H+ + NADPH + O2 + simvastatin lactone form → 2 H2O + NADP+ + 6'-exomethylene-simvastatin-lactone form  (endoplasmic reticulum)
   Genes: CYP2D6 or CYP3A5 or CYP2C8 or CYP3A4
   Evidence: PMID 9321523, 9804052, 1976071, 1971563, 15998357, 9217719, 16388406

162. oxidation of 6-exomethylene simvastatin to 6-beta-hydroxy carboxy simvastatin lactone form, EC 1.14.13.-, 1.14.14.1
   NADPH + 2 O2 + 6'-exomethylene-simvastatin-lactone form → H2O2 + NADP+ + 6'-beta-carboxy-simvastatin-lactone form  (endoplasmic reticulum)
   Genes: CYP2D6 or CYP3A5 or CYP2C8 or CYP3A4
   Evidence: PMID 9321523, 9804052, 1976071, 1971563, 15998357, 9217719, 16388406

163. 6CSMVitr
   6'-beta-carboxy-simvastatin-lactone form [cytosol] ⇌ 6'-beta-carboxy-simvastatin-lactone form [endoplasmic reticulum]

164. oxidation of 6-exomethylene simvastatin to 6-beta-hydroxy methyl simvastatin, EC 1.14.13.-, 1.14.14.1
   H+ + H2O + NADPH + O2 + 6'-exomethylene-simvastatin-lactone form → H2O2 + NADP+ + 6'-beta-hydroxy-methyl-simvastatin-lactone form  (endoplasmic reticulum)
   Genes: CYP2D6 or CYP3A5 or CYP2C8 or CYP3A4
   Evidence: PMID 9321523, 9804052, 1976071, 1971563, 15998357, 9217719, 16388406

165. 6HMSMVitr
   6'-beta-hydroxy-methyl-simvastatin-lactone form [cytosol] ⇌ 6'-beta-hydroxy-methyl-simvastatin-lactone form [endoplasmic reticulum]

166. SMVACIDitr
   simvastatin dihydroxy acid form [cytosol] → simvastatin dihydroxy acid form [endoplasmic reticulum] Closed in the default model.

167. glucuronidation of the open acid form of simvastatin, EC 2.4.1.17
   UDP-glucuronate + simvastatin dihydroxy acid form → UDP + simvastatin-acyl-glucuronide  (endoplasmic reticulum)
   Genes: UGT1A1 or UGT1A3
   Evidence: PMID 11950779

168. beta-glucuronidation of simvastatin-acyl-glucuronide to simvastatin dihydroxy acid form, EC 3.2.1.31
   H2O + simvastatin-acyl-glucuronide → glucuronate + H+ + simvastatin dihydroxy acid form  (endoplasmic reticulum)
   Genes: GUSB
   Evidence: PMID 11950779

169. spontaneous conversion of glucuronide to lactone form of simvastatin
   simvastatin-acyl-glucuronide → glucuronate + simvastatin lactone form  (endoplasmic reticulum)
   Evidence: PMID 11950779 Closed in the default model.

170. isomerization of pravastatin to 3-alpha-iso-pravastatin in hepatocytes
   pravastatin → 3-alpha-iso-pravastatin  (cytosol)
   Evidence: PMID 9929499, 1680649, 11192473, 9804052 Closed in the default model.

171. efflux of 3-alpha-iso-pravastatin into bile
   ATP [cytosol] + H2O [cytosol] + 3-alpha-iso-pravastatin [cytosol] → ADP [cytosol] + H+ [cytosol] + Pi [cytosol] + 3-alpha-iso-pravastatin [extracellular]
   Genes: ABCC2 or ABCB11 or ABCG2
   Evidence: PMID 16714062, 17177112

172. 3-alpha-iso-pravastatin exit into portal blood
   3-alpha-iso-pravastatin [cytosol] → 3-alpha-iso-pravastatin [extracellular]
   Evidence: PMID 11192473 Closed in the default model.

173. isomerization of pravastatin to 6-epi-pravastatin in hepatocytes
   pravastatin → 6-epipravastatin  (cytosol)
   Evidence: PMID 9929499, 1680649, 11192473, 9804052 Closed in the default model.

174. efflux of 6-epipravastatin into bile
   ATP [cytosol] + H2O [cytosol] + 6-epipravastatin [cytosol] → ADP [cytosol] + H+ [cytosol] + Pi [cytosol] + 6-epipravastatin [extracellular]
   Genes: ABCC2 or ABCB11 or ABCG2
   Evidence: PMID 16714062, 17177112

175. 6-epi-pravastatin exit into portal blood
   6-epipravastatin [cytosol] → 6-epipravastatin [extracellular]
   Evidence: PMID 11192473 Closed in the default model.

176. pravastatin efflux into lumen for excretion into feces
   ATP [cytosol] + H2O [cytosol] + pravastatin [cytosol] → ADP [cytosol] + H+ [cytosol] + Pi [cytosol] + pravastatin [extracellular]
   Genes: ABCC2 or ABCG2
   Evidence: PMID 17177112 Closed in the default model.

177. uptake of pravastatin by enterocytes via proton coupled mechanism
   H+ [extracellular] + pravastatin [extracellular] → H+ [cytosol] + pravastatin [cytosol]
   Evidence: PMID 11192473, 1680649, 11192473 Closed in the default model.

178. pravastatin exit into portal blood
   pravastatin [cytosol] → pravastatin [extracellular]
   Evidence: PMID 11192473 Closed in the default model.

179. PVSitr
   pravastatin [cytosol] ⇌ pravastatin [endoplasmic reticulum]

180. conversion of pravastatin to 3-alpha-5-beta-dihydroxy pravastatin in entercoytes, EC 1.14.13.-
   H+ + 2 NADPH + 2 O2 + pravastatin → 2 H2O + 2 NADP+ + 3'-alpha,5'beta-dihydroxy-pravastatin / 3'-alpha5'beta6'beta-trihydroxy pravastatin  (endoplasmic reticulum)
   Genes: CYP3A4
   Evidence: PMID 9929499, 1680649, 9804052, 11192473 Closed in the default model.

181. 35DHPVSitr
   3'-alpha,5'beta-dihydroxy-pravastatin / 3'-alpha5'beta6'beta-trihydroxy pravastatin [endoplasmic reticulum] → 3'-alpha,5'beta-dihydroxy-pravastatin / 3'-alpha5'beta6'beta-trihydroxy pravastatin [cytosol] Closed in the default model.

182. 3-alpha-5-beta-dihydroxy pravastatin exit into portal blood
   3'-alpha,5'beta-dihydroxy-pravastatin / 3'-alpha5'beta6'beta-trihydroxy pravastatin [cytosol] ⇌ 3'-alpha,5'beta-dihydroxy-pravastatin / 3'-alpha5'beta6'beta-trihydroxy pravastatin [extracellular]
   Evidence: PMID 11192473

183. oxidation of pravastatin to 3-hydroxy pravastatin in hepatocytes, EC 1.14.13.-, 1.14.13.30
   H+ + NADPH + O2 + pravastatin → H2O + NADP+ + 3'-S-hydroxy-pravastatin  (endoplasmic reticulum)
   Genes: CYP3A4 or CYP4F2 or CYP4F3
   Evidence: PMID 9929499, 1680649, 9804052, 11192473 Closed in the default model.

184. 3HPVSitr
   3'-S-hydroxy-pravastatin [endoplasmic reticulum] → 3'-S-hydroxy-pravastatin [cytosol] Closed in the default model.

185. efflux of 3-S-hydroxy-pravastatin into bile
   ATP [cytosol] + H2O [cytosol] + 3'-S-hydroxy-pravastatin [cytosol] → ADP [cytosol] + H+ [cytosol] + Pi [cytosol] + 3'-S-hydroxy-pravastatin [extracellular]
   Genes: ABCC2 or ABCB11 or ABCG2
   Evidence: PMID 16714062, 17177112 Closed in the default model.

186. 3-hydroxy pravastatin exit into portal blood
   3'-S-hydroxy-pravastatin [cytosol] → 3'-S-hydroxy-pravastatin [extracellular]
   Evidence: PMID 11192473 Closed in the default model.

187. 3HPVSCOAhc
   ATP + CoA + 3'-S-hydroxy-pravastatin → AMP + PPi + 3'-S-hydroxy-pravastatin-CoA  (cytosol)

188. 3HPVSCOAitm
   3'-S-hydroxy-pravastatin-CoA [mitochondria] ⇌ 3'-S-hydroxy-pravastatin-CoA [cytosol]

189. 3HPVSCOAitx
   3'-S-hydroxy-pravastatin-CoA [cytosol] → 3'-S-hydroxy-pravastatin-CoA [peroxisome] Closed in the default model.

190. beta oxidation of 3-S-hydroxy-pravastatin-CoA to tetranor-CoA in hepatocytes, peroxisomes, EC 1.3.3.6, 4.2.1.17, 1.1.1.35, 2.3.1.16
   2 CoA + 2 H2O + 2 NAD+ + O2 + 3'-S-hydroxy-pravastatin-CoA → 2 acetyl-CoA + 2 H+ + 2 H2O2 + 2 NADH + 3'-S-hydroxy-pravastatin-tetranor-CoA  (peroxisome)
   Genes: ACAA1 or EHHADH or HSD17B4 or ACOX1
   Evidence: PMID 1680649 Closed in the default model.

191. 3HPVSTETCOAitx
   3'-S-hydroxy-pravastatin-tetranor-CoA [peroxisome] → 3'-S-hydroxy-pravastatin-tetranor-CoA [cytosol] Closed in the default model.

192. oxidation of pravastatin to desacyl pravastatin in hepatocytes, EC 1.14.13.-
   6 H+ + NADPH + 5 SAH + pravastatin → 2 H2O + NADP+ + 5 SAM + desacyl dehydro-pravastatin  (endoplasmic reticulum)
   Genes: CYP3A4
   Evidence: PMID 9929499, 1680649, 9804052, 11192474

193. DSPVSitr
   desacyl dehydro-pravastatin [endoplasmic reticulum] ⇌ desacyl dehydro-pravastatin [cytosol]

194. efflux of desacyl dehydro-pravastatin into bile
   ATP [cytosol] + H2O [cytosol] + desacyl dehydro-pravastatin [cytosol] → ADP [cytosol] + H+ [cytosol] + Pi [cytosol] + desacyl dehydro-pravastatin [extracellular]
   Genes: ABCC2 or ABCB11 or ABCG2
   Evidence: PMID 16714062, 17177112 Closed in the default model.

195. exit of desacyl dehydro-pravastatin into hepatic vein
   desacyl dehydro-pravastatin [cytosol] ⇌ desacyl dehydro-pravastatin [extracellular]
   Evidence: PMID 1680649, 11192473, 9804052, 16714062, 18563955

196. glucuronidation of pravastatin in hepatocytes
   UDP-glucuronate + pravastatin → H+ + UDP + pravastatin glucuronide  (endoplasmic reticulum)
   Evidence: PMID 1680649, 11950779 Closed in the default model.

197. PVSGLUCitr
   pravastatin glucuronide [endoplasmic reticulum] → pravastatin glucuronide [cytosol] Closed in the default model.

198. efflux of pravastatin glucuronide into bile
   ATP [cytosol] + H2O [cytosol] + pravastatin glucuronide [cytosol] → ADP [cytosol] + H+ [cytosol] + Pi [cytosol] + pravastatin glucuronide [extracellular]
   Genes: ABCC2 or ABCB11 or ABCG2
   Evidence: PMID 16714062, 17177112 Closed in the default model.

199. exit of pravastatin glucuronide into hepatic vein
   pravastatin glucuronide [cytosol] → pravastatin glucuronide [extracellular]
   Evidence: PMID 1680649, 11192473, 9804052, 16714062, 18563955 Closed in the default model.

200. formation of triol metabolite of pravastatin in hepatocytes, EC 1.14.13.-
   2 H+ + 2 NADPH + 2 O2 + pravastatin → H2O2 + 2 NADP+ + triol metabolite of pravastatin  (endoplasmic reticulum)
   Genes: CYP3A4
   Evidence: PMID 9929499, 1680649, 9804052, 11192474 Closed in the default model.

201. oxidation of triol metabolite to 3-keto-5,6,-dihydroxy-pravastatin in hepatocytes, EC 1.14.13.-
   H+ + NADPH + O2 + triol metabolite of pravastatin → 2 H2O + NADP+ + 3-keto-5,6,-dihydroxy-pravastatin  (endoplasmic reticulum)
   Genes: CYP3A4
   Evidence: PMID 9929499, 1680649, 9804052, 11192474 Closed in the default model.

202. 56DHPVSitr
   3-keto-5,6,-dihydroxy-pravastatin [endoplasmic reticulum] → 3-keto-5,6,-dihydroxy-pravastatin [cytosol] Closed in the default model.

203. efflux of 3-keto-5,6,-dihydroxy-pravastatin into bile
   ATP [cytosol] + H2O [cytosol] + 3-keto-5,6,-dihydroxy-pravastatin [cytosol] → ADP [cytosol] + H+ [cytosol] + Pi [cytosol] + 3-keto-5,6,-dihydroxy-pravastatin [extracellular]
   Genes: ABCC2 or ABCB11 or ABCG2
   Evidence: PMID 16714062, 17177112 Closed in the default model.

204. exit of 3-keto-5,6,-dihydroxy-pravastatin into hepatic vein
   3-keto-5,6,-dihydroxy-pravastatin [cytosol] → 3-keto-5,6,-dihydroxy-pravastatin [extracellular]
   Evidence: PMID 1680649, 11192473, 9804052, 16714062, 18563955 Closed in the default model.

205. TRIPVSitr
   triol metabolite of pravastatin [endoplasmic reticulum] → triol metabolite of pravastatin [cytosol] Closed in the default model.

206. efflux of triol metabolite of pravastatin into bile
   ATP [cytosol] + H2O [cytosol] + triol metabolite of pravastatin [cytosol] → ADP [cytosol] + H+ [cytosol] + Pi [cytosol] + triol metabolite of pravastatin [extracellular]
   Genes: ABCC2 or ABCB11 or ABCG2
   Evidence: PMID 16714062, 17177112 Closed in the default model.

207. exit of triol metabolite of pravastatin into hepatic vein
   triol metabolite of pravastatin [cytosol] → triol metabolite of pravastatin [extracellular]
   Evidence: PMID 1680649, 11192473, 9804052, 16714062, 18563955 Closed in the default model.

208. efflux of pitavastatin by BCRP from the enterocytes into lumen
   ATP [cytosol] + H2O [cytosol] + pitavastatin [cytosol] → ADP [cytosol] + H+ [cytosol] + Pi [cytosol] + pitavastatin [extracellular]
   Genes: ABCG2 Closed in the default model.

209. efflux of pitavastatin from enterocytes into portal blood
   pitavastatin [cytosol] → pitavastatin [extracellular]
   Evidence: PMID 17721009, 17657716, 17086094 Closed in the default model.

210. PTVSTitr
   pitavastatin [cytosol] ⇌ pitavastatin [endoplasmic reticulum]

211. glucuronidation of pitavastatin in hepatocytes, EC 2.4.1.17
   2 UDP-glucuronate + pitavastatin → 2 UDP + pitavastatin-glucuronide  (endoplasmic reticulum)
   Genes: UGT1A6 or UGT2B7 or UGT1A1 or UGT1A3 or UGT1A4
   Evidence: PMID 12519692, 15801541, 11950779 Closed in the default model.

212. spontaneous conversion of glucuronide to lactone form of pitavastatin in hepatocytes
   pitavastatin-glucuronide → 2 glucuronate + pitavastatin-lactone  (endoplasmic reticulum)
   Evidence: PMID 12519692, 15801541, 11950779 Closed in the default model.

213. hydrolysis of latone to free acid form of pitavastatin in hepatocytes, EC 3.1.1.2
   2 H2O + pitavastatin-lactone → 2 H+ + pitavastatin  (endoplasmic reticulum)
   Genes: PON3
   Evidence: PMID 12519692, 15801541, 11950779

214. oxidation of pitavastatin to pitavastatin-M13 in hepatocytes, EC 1.14.13.-, 1.14.14.1
   H+ + NADPH + 2 O2 + pitavastatin → H2O2 + NADP+ + pitavastatin-M13  (endoplasmic reticulum)
   Genes: CYP2C9 or CYP2C8
   Evidence: PMID 12519692, 10077432 Closed in the default model.

215. PTVSTM13itr
   pitavastatin-M13 [endoplasmic reticulum] → pitavastatin-M13 [cytosol] Closed in the default model.

216. PTVSTM13te
   pitavastatin-M13 [cytosol] → pitavastatin-M13 [extracellular] Closed in the default model.

217. oxidation of pitavastatin to pitavastatin-M3 in hepatocytes, EC 1.14.13.-
   O2 + pitavastatin → 2 H2O + pitavastatin-M3  (endoplasmic reticulum)
   Genes: CYP3A4
   Evidence: PMID 12519692, 10077432 Closed in the default model.

218. PTVSTLACitr
   pitavastatin-lactone [endoplasmic reticulum] ⇌ pitavastatin-lactone [cytosol]

219. exit of pravastatin-lactone into hepatic vein
   pitavastatin-lactone [cytosol] ⇌ pitavastatin-lactone [extracellular]
   Evidence: PMID 12519692, 22356292

220. efflux of fluvastatin into bile for excretion into faeces
   ATP [cytosol] + H2O [cytosol] + fluvastatin [cytosol] → ADP [cytosol] + H+ [cytosol] + Pi [cytosol] + fluvastatin [extracellular]

221. efflux of fluvastatin from enterocytes into portal blood
   fluvastatin [cytosol] → fluvastatin [extracellular]
   Evidence: PMID 11368292 Closed in the default model.

222. threo isomer formation of fluvastatin
   fluvastatin → threo-isomer of fluvastain  (cytosol)
   Evidence: PMID 8104114 Closed in the default model.

223. exit of threo-isomer of fluvastain into hepatic vein for excretion in urine
   threo-isomer of fluvastain [cytosol] → threo-isomer of fluvastain [extracellular]
   Evidence: PMID 8104114, 11368292 Closed in the default model.

224. FVSitx
   fluvastatin [cytosol] → fluvastatin [peroxisome] Closed in the default model.

225. formation of deoxy-fluvastatin-dinor, EC 1.3.3.6, 4.2.1.17, 1.1.1.35, 2.3.1.16
   CoA + H2O + NAD+ + fluvastatin → acetyl-CoA + H+ + H2O2 + NADH + deoxy-fluvastatin-dinor  (peroxisome)
   Genes: ACAA1 or EHHADH or HSD17B4 or ACOX1
   Evidence: PMID 9804052, 8104114 Closed in the default model.

226. FVSCOAhc
   ATP + CoA + fluvastatin → AMP + PPi + fluvastatin-CoA form  (cytosol) Closed in the default model.

227. FVSCOAitx
   fluvastatin-CoA form [cytosol] → fluvastatin-CoA form [peroxisome] Closed in the default model.

228. beta oxidation (4 cycles) & CYP oxidation of fluvastatin-CoA to des-isoproylpropionic-acid-fluvastatin-CoA in hepatocytes, EC 1.3.3.6, 4.2.1.17, 1.1.1.35, 2.3.1.16, 1.14.13.-
   4 CoA + 2 H2O + 4 NAD+ + NADPH + 2 O2 + fluvastatin-CoA form → 4 acetyl-CoA + 3 H+ + 2 H2O2 + 4 NADH + NADP+ + des-isoproylpropionic-acid-fluvastatin-CoA  (peroxisome)
   Genes: ACAA1 or EHHADH or HSD17B4 or CYP2C9 or ACOX1
   Evidence: PMID 9804052, 8104114 Closed in the default model.

229. PROFVSCOAitx
   des-isoproylpropionic-acid-fluvastatin-CoA [peroxisome] → des-isoproylpropionic-acid-fluvastatin-CoA [cytosol] Closed in the default model.

230. thioesterase/ hydrolase for release of des-isoproylpropionic-acid-fluvastatin in hepatocytes
   H2O + 2 SAM + des-isoproylpropionic-acid-fluvastatin-CoA → CoA + 2 H+ + 2 SAH + des-isoproylpropionic-acid-fluvastatin  (cytosol)
   Evidence: PMID 9804052, 8104114 Closed in the default model.

231. exit of des-isoproylpropionic-acid-fluvastatin into hepatic vein
   des-isoproylpropionic-acid-fluvastatin [cytosol] → des-isoproylpropionic-acid-fluvastatin [extracellular]
   Evidence: PMID 8104114, 11368292 Closed in the default model.

232. FVSitr
   fluvastatin [cytosol] → fluvastatin [endoplasmic reticulum] Closed in the default model.

233. oxidation of fluvastatin to 5-hydroxy-fluvastatin in hepatocytes, EC 1.14.13.-, 1.14.14.1
   H+ + NADPH + O2 + fluvastatin → H2O + NADP+ + 5-hydroxy-fluvastatin  (endoplasmic reticulum)
   Genes: CYP2D6 or CYP2C9 or CYP2C8 or CYP3A4
   Evidence: PMID 10064574, 11368292, 8104114, 9804052 Closed in the default model.

234. glucuronidation of 5-hydroxy-fluvastatin
   UDP-glucuronate + 5-hydroxy-fluvastatin → H+ + UDP + 5-hydroxy-fluvastatin-glucuronide  (endoplasmic reticulum)
   Evidence: PMID 8104114 Closed in the default model.

235. glucuronidation of 6-hydroxy-fluvastatin
   UDP-glucuronate + 5-hydroxy-fluvastatin → H+ + UDP + 6-hydroxy-fluvastatin-glucuronide  (endoplasmic reticulum)
   Evidence: PMID 8104114 Closed in the default model.

236. 5OHFVSitr
   5-hydroxy-fluvastatin [endoplasmic reticulum] → 5-hydroxy-fluvastatin [cytosol] Closed in the default model.

237. efflux of 5-hydroxy-fluvastatin into bile for excretion into faeces
   ATP [cytosol] + H2O [cytosol] + 5-hydroxy-fluvastatin [cytosol] → ADP [cytosol] + H+ [cytosol] + Pi [cytosol] + 5-hydroxy-fluvastatin [extracellular] Closed in the default model.

238. oxidation of fluvastatin to 6-hydroxy-fluvastatin in hepatocytes, EC 1.14.13.-
   H+ + NADPH + O2 + fluvastatin → H2O + NADP+ + 6-hydroxy-fluvastatin  (endoplasmic reticulum)
   Genes: CYP2C9
   Evidence: PMID 10064574, 11368292, 8104114, 9804052 Closed in the default model.

239. oxidation of fluvastatin to N-desisopropyl-fluvastatin in hepatocytes, EC 1.14.13.-
   4 H+ + NADPH + O2 + 3 SAH + fluvastatin → H2O2 + NADP+ + 3 SAM + N-desisopropyl-fluvastatin  (endoplasmic reticulum)
   Genes: CYP2C9
   Evidence: PMID 10064574, 11368292, 8104114, 9804052 Closed in the default model.

240. glucuronidation of fluvastatin
   UDP-glucuronate + fluvastatin → H+ + UDP + fluvstatin-glucuronide  (endoplasmic reticulum)
   Evidence: PMID 15801541, 11950779, 8104114 Closed in the default model.

241. spontaneous conversion of glucuronide to trans-lactone-fluvastatin in hepatocytes
   fluvstatin-glucuronide → glucuronate + trans-lactone-fluvastatin  (endoplasmic reticulum)
   Evidence: PMID 15801541, 11950779, 8104114 Closed in the default model.

242. hydrolysis of lactone to fluvastatin in hepatocytes
   H2O + trans-lactone-fluvastatin → fluvastatin  (endoplasmic reticulum)
   Evidence: PMID 15801541, 11950779, 8104114 Closed in the default model.

243. TLACFVSitr
   trans-lactone-fluvastatin [endoplasmic reticulum] → trans-lactone-fluvastatin [cytosol] Closed in the default model.

244. exit of trans-lactone-fluvastatin into hepatic vein for excretion in urine
   trans-lactone-fluvastatin [cytosol] → trans-lactone-fluvastatin [extracellular]
   Evidence: PMID 8104114, 11368292 Closed in the default model.

245. conversion of lactone to acid form of atorvastatin in hepatocytes, EC 3.1.1.2
   H2O + atorvastatin-lactone → H+ + atorvastatin-acid  (cytosol)
   Genes: PON3
   Evidence: PMID 11038166, 14531725, 11950779

246. efflux of atorvastatin acid by P-gp from the enterocytes into lumen, EC 3.6.3.44
   ATP [cytosol] + H2O [cytosol] + atorvastatin-acid [cytosol] → ADP [cytosol] + H+ [cytosol] + Pi [cytosol] + atorvastatin-acid [extracellular]
   Genes: ABCB1
   Evidence: PMID 10751037, 15616150

247. uptake of atorvastatin by enterocytes by MCT1
   H+ [extracellular] + atorvastatin-acid [extracellular] → H+ [cytosol] + atorvastatin-acid [cytosol]
   Genes: SLC16A1
   Evidence: PMID 10751037, 14695265, 9639576 Closed in the default model.

248. lactonization of atorvastatin in hepatocytes
   ATP + atorvastatin-acid → AMP + PPi + atorvastatin-lactone  (cytosol)
   Evidence: PMID 11038166, 14531725, 11950779 Closed in the default model.

249. efflux of atorvastatin lactone by P-gp from the enterocytes into lumen, EC 3.6.3.44
   ATP [cytosol] + H2O [cytosol] + atorvastatin-lactone [cytosol] → ADP [cytosol] + H+ [cytosol] + Pi [cytosol] + atorvastatin-lactone [extracellular]
   Genes: ABCB1
   Evidence: PMID 15616150

250. passive diffusion of atorvastatin lactone into hepatocytes
   atorvastatin-lactone [extracellular] → atorvastatin-lactone [cytosol]
   Evidence: PMID 21710988, 14531725 Closed in the default model.

251. ATVLACitr
   atorvastatin-lactone [cytosol] → atorvastatin-lactone [endoplasmic reticulum] Closed in the default model.

252. oxidation of atorvastatin lactone to 2-hydroxy-atorvastatin-lactone in hepatocytes, EC 1.14.13.-, 1.14.14.1
   H+ + NADPH + O2 + atorvastatin-lactone → H2O + NADP+ + 2-hydroxy-atorvastatin-lactone / ortho-hydroxy-atorvastatin lactone  (endoplasmic reticulum)
   Genes: CYP3A5 or CYP3A4
   Evidence: PMID 14531725, 9804052, 12036392, 15998357, 16388406, 18720283 Closed in the default model.

253. glucuronidation of 2-hydroxy-atorvastatin-lactone in hepatocytes, EC 2.4.1.17
   UDP-glucuronate + 2-hydroxy-atorvastatin-lactone / ortho-hydroxy-atorvastatin lactone → H+ + UDP + 2-hydroxy-atorvastatin-lactone-glucuronide  (endoplasmic reticulum)
   Genes: UGT1A3 or UGT1A4
   Evidence: PMID 17470524, 16258024 Closed in the default model.

254. 2HATVLACGLUCitr
   2-hydroxy-atorvastatin-lactone-glucuronide [endoplasmic reticulum] → 2-hydroxy-atorvastatin-lactone-glucuronide [cytosol] Closed in the default model.

255. efflux of 2-hydroxy-atorvastatin-lactone-glucuronide into bile
   ATP [cytosol] + H2O [cytosol] + 2-hydroxy-atorvastatin-lactone-glucuronide [cytosol] → ADP [cytosol] + H+ [cytosol] + Pi [cytosol] + 2-hydroxy-atorvastatin-lactone-glucuronide [extracellular]
   Genes: ABCC2 or ABCB1
   Evidence: PMID 17470524, 16258024 Closed in the default model.

256. oxidation of atorvastatin lactone to 4-hydroxy-atorvastatin-lactone in hepatocytes, EC 1.14.13.-, 1.14.14.1
   H+ + NADPH + O2 + atorvastatin-lactone → H2O + NADP+ + 4-hydroxy-atorvastatin-lactone / para-hydroxy-atorvastatin lactone  (endoplasmic reticulum)
   Genes: CYP3A5 or CYP3A4
   Evidence: PMID 14531725, 9804052, 12036392, 15998357, 16388406, 18720283 Closed in the default model.

257. 4HATVLACitr
   4-hydroxy-atorvastatin-lactone / para-hydroxy-atorvastatin lactone [endoplasmic reticulum] → 4-hydroxy-atorvastatin-lactone / para-hydroxy-atorvastatin lactone [cytosol] Closed in the default model.

258. conversion of 4-hydroxy-atorvastatin-lactone to its acid form in hepatocytes, EC 3.1.1.2
   H2O + 4-hydroxy-atorvastatin-lactone / para-hydroxy-atorvastatin lactone → H+ + 4-hydroxy-atorvastatin-acid / para-hydroxy-atorvastatin acid  (cytosol)
   Genes: PON3
   Evidence: PMID 11038166, 14531725, 11950779

259. efflux of 4-hydroxy-atorvastatin-acid into bile
   ATP [cytosol] + H2O [cytosol] + 4-hydroxy-atorvastatin-acid / para-hydroxy-atorvastatin acid [cytosol] → ADP [cytosol] + H+ [cytosol] + Pi [cytosol] + 4-hydroxy-atorvastatin-acid / para-hydroxy-atorvastatin acid [extracellular]
   Genes: ABCC2 or ABCB1
   Evidence: PMID 17470524, 16258024 Closed in the default model.

260. efflux of 4-hydroxy-atorvastatin-acid into portal blood
   4-hydroxy-atorvastatin-acid / para-hydroxy-atorvastatin acid [cytosol] → 4-hydroxy-atorvastatin-acid / para-hydroxy-atorvastatin acid [extracellular]
   Evidence: PMID 14531725, 9804052, 12036392, 18720283 Closed in the default model.

261. conversion of 4-hydroxy-atorvastatin-lactone to its acid form in hepatocytes
   ATP + 4-hydroxy-atorvastatin-acid / para-hydroxy-atorvastatin acid → AMP + PPi + 4-hydroxy-atorvastatin-lactone / para-hydroxy-atorvastatin lactone  (cytosol)
   Evidence: PMID 11038166, 14531725, 11950779 Closed in the default model.

262. efflux of 4-hydroxy-atorvastatin-lactone into bile
   ATP [cytosol] + H2O [cytosol] + 4-hydroxy-atorvastatin-lactone / para-hydroxy-atorvastatin lactone [cytosol] → ADP [cytosol] + H+ [cytosol] + Pi [cytosol] + 4-hydroxy-atorvastatin-lactone / para-hydroxy-atorvastatin lactone [extracellular]
   Genes: ABCC2 or ABCB1
   Evidence: PMID 17470524, 16258024 Closed in the default model.

263. efflux of 4-hydroxy-atorvastatin-lactone into portal blood
   4-hydroxy-atorvastatin-lactone / para-hydroxy-atorvastatin lactone [cytosol] → 4-hydroxy-atorvastatin-lactone / para-hydroxy-atorvastatin lactone [extracellular]
   Evidence: PMID 14531725, 9804052, 12036392, 18720283 Closed in the default model.

264. glucuronidation of atorvastatin lactone to atorvastain lactone ether glucuronide (G3) in hepatocytes, EC 2.4.1.17
   UDP-glucuronate + atorvastatin-lactone → H+ + UDP + atorvastatin-lactone-ether-glucuronide / G3  (endoplasmic reticulum)
   Genes: UGT2B7 or UGT1A1 or UGT1A8 or UGT1A3 or UGT1A4
   Evidence: PMID 17470524 Closed in the default model.

265. spontaneous conversion of atorvastain lactone ether glucuronide (G3) to atorvastatin-lactone in hepatocytes
   H2O + atorvastatin-lactone-ether-glucuronide / G3 → glucuronate + atorvastatin-lactone  (endoplasmic reticulum)
   Evidence: PMID 17470524 Closed in the default model.

266. ATVACIDitr
   atorvastatin-acid [cytosol] → atorvastatin-acid [endoplasmic reticulum] Closed in the default model.

267. oxidation of atorvastatin acid to 2-hydroxy-atorvastatin-acid in hepatocytes, EC 1.14.13.-, 1.14.14.1
   H+ + NADPH + O2 + atorvastatin-acid → H2O + NADP+ + 2-hydroxy-atorvastatin-acid / ortho-hydroxy-atorvastatin acid  (endoplasmic reticulum)
   Genes: CYP3A5 or CYP2C8 or CYP3A4
   Evidence: PMID 14531725, 9804052, 12036392, 15998357, 16388406, 18720283 Closed in the default model.

268. glucuronidation of 2-hydroxy-atorvastatin-acid in hepatocytes, EC 2.4.1.17
   UDP-glucuronate + 2-hydroxy-atorvastatin-acid / ortho-hydroxy-atorvastatin acid → UDP + 2-hydroxy-atorvastatin-acyl-glucuronide  (endoplasmic reticulum)
   Genes: UGT1A3 or UGT1A4
   Evidence: PMID 17470524, 16258024 Closed in the default model.

269. 2HATVACIDGLUCitr
   2-hydroxy-atorvastatin-acyl-glucuronide [endoplasmic reticulum] → 2-hydroxy-atorvastatin-acyl-glucuronide [cytosol] Closed in the default model.

270. efflux of 2-hydroxy-atorvastatin-acyl-glucuronide into bile
   ATP [cytosol] + H2O [cytosol] + 2-hydroxy-atorvastatin-acyl-glucuronide [cytosol] → ADP [cytosol] + H+ [cytosol] + Pi [cytosol] + 2-hydroxy-atorvastatin-acyl-glucuronide [extracellular]
   Genes: ABCC2 or ABCB1
   Evidence: PMID 17470524, 16258024 Closed in the default model.

271. 2HATVACIDitr
   2-hydroxy-atorvastatin-acid / ortho-hydroxy-atorvastatin acid [endoplasmic reticulum] → 2-hydroxy-atorvastatin-acid / ortho-hydroxy-atorvastatin acid [cytosol] Closed in the default model.

272. conversion of 2-hydroxy-atorvastatin-acid to its lactone form in hepatocytes
   ATP + 2-hydroxy-atorvastatin-acid / ortho-hydroxy-atorvastatin acid → AMP + PPi + 2-hydroxy-atorvastatin-lactone / ortho-hydroxy-atorvastatin lactone  (cytosol)
   Evidence: PMID 11038166, 14531725, 11950779 Closed in the default model.

273. conversion of 2-hydroxy-atorvastatin-lactone to its acid form in hepatocytes, EC 3.1.1.2
   H2O + 2-hydroxy-atorvastatin-lactone / ortho-hydroxy-atorvastatin lactone → H+ + 2-hydroxy-atorvastatin-acid / ortho-hydroxy-atorvastatin acid  (cytosol)
   Genes: PON3
   Evidence: PMID 11038166, 14531725, 11950779

274. efflux of 2-hydroxy-atorvastatin-acid into bile
   ATP [cytosol] + H2O [cytosol] + 2-hydroxy-atorvastatin-acid / ortho-hydroxy-atorvastatin acid [cytosol] → ADP [cytosol] + H+ [cytosol] + Pi [cytosol] + 2-hydroxy-atorvastatin-acid / ortho-hydroxy-atorvastatin acid [extracellular]
   Genes: ABCC2 or ABCB1
   Evidence: PMID 17470524, 16258024 Closed in the default model.

275. efflux of 2-hydroxy-atorvastatin-acid into portal blood
   2-hydroxy-atorvastatin-acid / ortho-hydroxy-atorvastatin acid [cytosol] → 2-hydroxy-atorvastatin-acid / ortho-hydroxy-atorvastatin acid [extracellular]
   Evidence: PMID 14531725, 9804052, 12036392, 18720283 Closed in the default model.

276. efflux of 2-hydroxy-atorvastatin-lactone into bile
   ATP [cytosol] + H2O [cytosol] + 2-hydroxy-atorvastatin-lactone / ortho-hydroxy-atorvastatin lactone [cytosol] → ADP [cytosol] + H+ [cytosol] + Pi [cytosol] + 2-hydroxy-atorvastatin-lactone / ortho-hydroxy-atorvastatin lactone [extracellular]
   Genes: ABCC2 or ABCB1
   Evidence: PMID 17470524, 16258024 Closed in the default model.

277. efflux of 2-hydroxy-atorvastatin-lactone into portal blood
   2-hydroxy-atorvastatin-lactone / ortho-hydroxy-atorvastatin lactone [cytosol] → 2-hydroxy-atorvastatin-lactone / ortho-hydroxy-atorvastatin lactone [extracellular]
   Evidence: PMID 14531725, 9804052, 12036392, 18720283 Closed in the default model.